Organism: Bos taurus
Category: Metabolite Pathway / Metabolic
Propagated by homology from SMP0016116

Description
A triglyceride (TG, triacylglycerol, TAG, or triacylglyceride) is an ester derived from glycerol and three fatty acids. Triglycerides are the main constituents of body fat in humans and other animals, as well as vegetable fat. They are also present in the blood to enable the bidirectional transference of adipose fat and blood glucose from the liver, and are a major component of human skin oils. (Wikipedia) De novo biosynthesis of triglycerides is also known as the phosphatidic acid pathway, and it is mainly associated with the liver and adipose tissue. All membrane-localized enzymes are coloured dark green in the image. First, dihydroxyacetone phosphate (or glycerone phosphate) from glycolysis is used by the cytosolic enzyme glycerol-3-phosphate dehydrogenase [NAD(+)] to synthesize sn-glycerol 3-phosphate. Second, the mitochondrial outer membrane enzyme glycerol-3-phosphate acyltransferase esterifies an acyl-group to the sn-1 position of sn-glycerol 3-phosphate to form 1-acyl-sn-glycerol 3-phosphate (lysophosphatidic acid or LPA). The next three steps are localized to the endoplasmic reticulum membrane. The enzyme 1-acyl-sn-glycerol-3-phosphate acyltransferase converts LPA into phosphatidic acid (1,2-diacyl-sn-glycerol 3-phosphate) by esterifying an acyl-group to the sn-2 position of the glycerol backbone. Next, magnesium-dependent phosphatidate phosphatase catalyzes the conversion of phosphatidic acid into diacylglycerol. Last, the enzyme diacylglycerol O-acyltransferase synthesizes triacylglycerol from diacylglycerol and a fatty acyl-CoA.

Reactions among these elements
1. Dihydroxyacetone phosphate + NADH => Glycerol 3-phosphate + NAD; catalyst: Glycerol-3-phosphate dehydrogenase [NAD(+)], cytoplasmic (GPD1)
2. α-Linolenoyl-CoA + Glycerol 3-phosphate => Coenzyme A + LysoPA(18:3(9Z,12Z,15Z)/0:0); catalyst: Glycerol-3-phosphate acyltransferase (GNPAT)
3. LysoPA(18:3(9Z,12Z,15Z)/0:0) + Oleoyl-CoA => Coenzyme A + PA(18:3(9Z,12Z,15Z)/18:1(9Z)); catalyst: 1-Acyl-sn-glycerol-3-phosphate acyltransferase
4. PA(18:3(9Z,12Z,15Z)/18:1(9Z)) + Water => DG(18:3(9Z,12Z,15Z)/18:1(9Z)/0:0) + Phosphate; catalyst: Phosphatidate phosphatase
5. DG(18:3(9Z,12Z,15Z)/18:1(9Z)/0:0) + α-Linolenoyl-CoA => TG(18:3(9Z,12Z,15Z)/18:1(9Z)/18:3(9Z,12Z,15Z))[iso3] + Coenzyme A; catalyst: Diacylglycerol O-acyltransferase

Proteins
Glycerol-3-phosphate dehydrogenase [NAD(+)], cytoplasmic (GPD1, Q5EA88)

Metabolites
Coenzyme A; DG(18:3(9Z,12Z,15Z)/18:1(9Z)/0:0); Dihydroxyacetone phosphate; Glycerol 3-phosphate; Hydrogen Ion; LysoPA(18:3(9Z,12Z,15Z)/0:0); NAD; NADH; Oleoyl-CoA; PA(18:3(9Z,12Z,15Z)/18:1(9Z)); Phosphate; TG(18:3(9Z,12Z,15Z)/18:1(9Z)/18:3(9Z,12Z,15Z))[iso3]; Water; α-Linolenoyl-CoA

References
PMID 16305752, PMID 16276094, PMID 11860120, PMID 19393038, PMID 11827942, PMID 12077321

Pathway: De Novo Triacylglycerol Biosynthesis TG(18:3(9Z,12Z,15Z)/18:1(9Z)/18:3(9Z,12Z,15Z)) (SMP0151010, PW152679)